A KEGG organism pathway
Organism: Cytobacillus sp. BC1816 (Prokaryotes > Bacteria > Bacilli > Cytobacillus)
Derived from the reference map by orthology, which does not show that the pathway is active here.
Only part of this genome's gene assignments is listed here.

Reaction sequence 1:
1. L-Serine => O-Acetyl-L-serine. L-Serine + Acetyl-CoA <=> O-Acetyl-L-serine + CoA (R00586, EC 2.3.1.30). Catalysed by serine O-acetyltransferase: cysE (ACR42H_00605).
2. O-Acetyl-L-serine + Hydrogen sulfide => L-Cysteine. O-Acetyl-L-serine + Hydrogen sulfide <=> L-Cysteine + Acetate (R00897, EC 2.5.1.47). Catalysed by cysteine synthase: cysK (ACR42H_00430).

Reaction sequence 2 (genes listed for only part of it):
1. D-Ribulose 5-phosphate + Formaldehyde <=> D-arabino-Hex-3-ulose 6-phosphate (R05338, EC 4.1.2.43). Catalysed by 3-hexulose-6-phosphate synthase: hxlA (ACR42H_15425), hxlA (ACR42H_25905).
2. D-arabino-Hex-3-ulose 6-phosphate <=> D-Fructose 6-phosphate. Reaction R05339.
3. D-Fructose 6-phosphate <=> D-Fructose 1,6-bisphosphate. ATP + D-Fructose 6-phosphate <=> ADP + D-Fructose 1,6-bisphosphate (R00756, EC 2.7.1.11). Catalysed by 6-phosphofructokinase 1: pfkA (ACR42H_21805).
4. D-Fructose 1,6-bisphosphate <=> D-Glyceraldehyde 3-phosphate. Reaction R01068.

Reaction sequence 3 (genes listed for only part of it):
1. Oxaloacetate + Acetyl-CoA => Citrate. Citrate + CoA <=> Acetyl-CoA + H2O + Oxaloacetate (R00351, EC 2.3.3.5). Catalysed by 2-methylcitrate synthase: citZ (ACR42H_21780).
2. Citrate => Isocitrate. Reaction R01325 then R01900 or R01324.
3. Isocitrate => 2-Oxoglutarate. Isocitrate + NADP+ <=> Oxalosuccinate + NADPH + H+ (R01899, EC 1.1.1.42). Catalysed by isocitrate dehydrogenase: icd (ACR42H_21775). Then: Oxalosuccinate <=> 2-Oxoglutarate + CO2 (R00268, EC 1.1.1.42). Catalysed by isocitrate dehydrogenase: icd. Alternatively: Isocitrate + NADP+ <=> 2-Oxoglutarate + CO2 + NADPH + H+ (R00267, EC 1.1.1.42). Catalysed by isocitrate dehydrogenase: icd.

Further reactions:
* (2S,4S)-4-Hydroxy-2,3,4,5-tetrahydrodipicolinate => 2,3,4,5-Tetrahydrodipicolinate. 2,3,4,5-Tetrahydrodipicolinate + NAD+ + H2O <=> (2S,4S)-4-Hydroxy-2,3,4,5-tetrahydrodipicolinate + NADH + H+ (R04198, EC 1.17.1.8). Catalysed by 4-hydroxy-tetrahydrodipicolinate reductase: dapB (ACR42H_19340).
* (2S,4S)-4-Hydroxy-2,3,4,5-tetrahydrodipicolinate => 2,3,4,5-Tetrahydrodipicolinate. 2,3,4,5-Tetrahydrodipicolinate + NADP+ + H2O <=> (2S,4S)-4-Hydroxy-2,3,4,5-tetrahydrodipicolinate + NADPH + H+ (R04199, EC 1.17.1.8). Catalysed by 4-hydroxy-tetrahydrodipicolinate reductase: dapB.
* 2,3,4,5-Tetrahydrodipicolinate => N-Acetyl-L-2-amino-6-oxopimelate. 2,3,4,5-Tetrahydrodipicolinate + Acetyl-CoA + H2O <=> N-Acetyl-L-2-amino-6-oxopimelate + CoA (R04364, EC 2.3.1.89). Catalysed by tetrahydrodipicolinate N-acetyltransferase: dapD (ACR42H_08710).
* L-Cystathionine => L-Homocysteine. L-Cystathionine + H2O <=> L-Homocysteine + Ammonia + Pyruvate (R01286, EC 4.4.1.13). Catalysed by cysteine-S-conjugate beta-lyase: metC (ACR42H_12780).
* 2-Dehydro-3-deoxy-D-arabino-heptonate 7-phosphate => 3-Dehydroquinate. 2-Dehydro-3-deoxy-D-arabino-heptonate 7-phosphate <=> 3-Dehydroquinate + Orthophosphate (R03083, EC 4.2.3.4). Catalysed by 3-dehydroquinate synthase: aroB (ACR42H_19425).
* Glycerone phosphate <=> D-Glyceraldehyde 3-phosphate. D-Glyceraldehyde 3-phosphate <=> Glycerone phosphate (R01015, EC 5.3.1.1). Catalysed by triosephosphate isomerase (TIM): tpiA (ACR42H_23660).
* D-Glyceraldehyde 3-phosphate <=> 3-Phospho-D-glyceroyl phosphate. D-Glyceraldehyde 3-phosphate + Orthophosphate + NAD+ <=> 3-Phospho-D-glyceroyl phosphate + NADH + H+ (R01061, EC 1.2.1.12). Catalysed by glyceraldehyde 3-phosphate dehydrogenase (phosphorylating): gap (ACR42H_23670).
* Phosphoenolpyruvate => Pyruvate. ATP + Pyruvate <=> ADP + Phosphoenolpyruvate (R00200, EC 2.7.1.40). Catalysed by pyruvate kinase: pyk (ACR42H_21800).
* L-Threonine => 2-Oxobutanoate. L-Threonine <=> 2-Oxobutanoate + Ammonia (R00996, EC 4.3.1.19). Catalysed by threonine dehydratase: eutB (ACR42H_16315), ilvA (ACR42H_18805).
* L-Methionine => S-Adenosyl-L-methionine. Orthophosphate + Diphosphate + S-Adenosyl-L-methionine <=> ATP + L-Methionine + H2O (R00177, EC 2.5.1.6). Catalysed by S-adenosylmethionine synthetase: metK (ACR42H_22340).
* Phenylpyruvate => L-Phenylalanine. L-Phenylalanine + 2-Oxoglutarate <=> Phenylpyruvate + L-Glutamate (R00694, EC 2.6.1.9). Catalysed by histidinol-phosphate aminotransferase: hisC (ACR42H_11800), hisC (ACR42H_19415).
* 3-(4-Hydroxyphenyl)pyruvate => L-Tyrosine. L-Tyrosine + 2-Oxoglutarate <=> 3-(4-Hydroxyphenyl)pyruvate + L-Glutamate (R00734, EC 2.6.1.9). Catalysed by histidinol-phosphate aminotransferase: hisC.
* 3-(Imidazol-4-yl)-2-oxopropyl phosphate => L-Histidinol phosphate. L-Histidinol phosphate + 2-Oxoglutarate <=> 3-(Imidazol-4-yl)-2-oxopropyl phosphate + L-Glutamate (R03243, EC 2.6.1.9). Catalysed by histidinol-phosphate aminotransferase: hisC.
* Pyruvate => Oxaloacetate. ATP + Pyruvate + HCO3- <=> ADP + Orthophosphate + Oxaloacetate (R00344, EC 6.4.1.1). Catalysed by pyruvate carboxylase: pyc (ACR42H_08915).
* L-Glutamate => L-Glutamine. ATP + L-Glutamate + Ammonia <=> ADP + Orthophosphate + L-Glutamine (R00253, EC 6.3.1.2). Catalysed by glutamine synthetase: glnA (ACR42H_10305).
* L-Serine => Pyruvate. L-Serine <=> Pyruvate + Ammonia (R00220, EC 4.3.1.19). Catalysed by threonine dehydratase: eutB, ilvA.
* O-Phospho-L-serine => L-Cysteine. O-Phospho-L-serine + Hydrogen sulfide <=> L-Cysteine + Orthophosphate (R07274, EC 2.5.1.47). Catalysed by cysteine synthase: cysK.

This pathway is Biosynthesis of amino acids - Cytobacillus sp. BC1816.
KEGG pathway cyx01230
Class: Pathway map

Modules complete in this genome:
* Cysteine biosynthesis, serine => cysteine (M00021)
* Formaldehyde assimilation, ribulose monophosphate pathway (M00345)
* Citrate cycle, first carbon oxidation, oxaloacetate => 2-oxoglutarate (M00010)
* Isoleucine biosynthesis, threonine => 2-oxobutanoate => isoleucine (M00570)
